MetaCyc:thiazole component of thiamine diphosphate biosynthesis III in an organism or community that the file does not name
Subsystem of Model Exported from COBRA Toolbox (emilpaulitz/PCM), a genome-scale metabolic model of an organism or community that the file does not name. It holds 4 reactions and 1 gene.

1. NAD+:glycine ADP-D-ribosyltransferase (dehydroalanine-producing), EC 2.4.2.60
   Glycine + H+, proton + [Protein]-L-cysteine + NAD+ + 1.22095 prot_Q38814 => 3 H2O, water + Nicotinamide + ADP-5-ethyl-4-methylthiazole-2-carboxylate + [Protein]-dehydroalanine  (chloroplast)
   Genes: At5g54770

2. R10711
   H2O, water + ADP-5-ethyl-4-methylthiazole-2-carboxylate + 1.21148 prot_Q38814 => Adenosine 5-monophosphate + 2 H+, proton + 2-(2-Carboxy-4-methylthiazol-5-yl)ethyl phosphate  (chloroplast)
   Genes: At5g54770

3. (reversible)
   Adenosine 5-monophosphate + 2 H+, proton + 2-(2-Carboxy-4-methylthiazol-5-yl)ethyl phosphate + 0.730471 prot_Q38814 => H2O, water + ADP-5-ethyl-4-methylthiazole-2-carboxylate  (chloroplast)
   Genes: At5g54770

4. unknown reaction; added to make thiamine phostphate biosynthesis possible
   H+, proton + [Protein]-dehydroalanine + Hydrosulfide + 0.447002 prot_standard => [Protein]-L-cysteine  (chloroplast)